One subsystem of KBase model GCF_000092405.1, a genome-scale metabolic model of Syntrophothermus lipocalidus DSM 12680: 3 reactions and 4 genes.
The model file names no subsystems; reactions are grouped by the subsystem or pathway that their identifiers have in BiGG, VMH, KEGG or MetaCyc, so a group may be only a fragment of its pathway.

1. D-erythrose 4-phosphate:NAD+ oxidoreductase, EC 1.2.1.72
   H2O + NAD + D-Erythrose4-phosphate -> NADH + 2 H+ + 4-Phosphoerythronate  (cytosol)
   Genes: SLIP_RS09190
   KEGG R01825

2. O-Phospho-4-hydroxy-L-threonine phospho-lyase (adding water), EC 4.2.3.1
   H2O + 4-(Phosphonooxy)-threonine -> Phosphate + 4-Hydroxy-L-threonine  (cytosol)
   Genes: SLIP_RS08790
   KEGG R05086

3. Pyridoxal 5-phosphate synthase
   L-Glutamine + Glyceraldehyde3-phosphate + D-Ribulose5-phosphate -> 3 H2O + Phosphate + Pyridoxal phosphate + L-Glutamate + H+  (cytosol)
   Genes: SLIP_RS00040 or SLIP_RS00035

Subsystem: Vitamin B6 metabolism